One subsystem of Path2Models BMID000000140934, a genome-scale metabolic model of Robiginitalea biformata (strain ATCC BAA-864 / HTCC2501 / KCTC 12146): 1 reaction and 1 gene.
The model assigns no subsystems; reactions are grouped by the KEGG pathway of their KEGG reaction, so a group may be only a fragment of its pathway. Arrows are two-way because the pipeline did not curate directions.

- H2O + all-trans-retinyl palmitate <=> H(+) + palmitate + all-trans-retinol in the intracellular. retinyl-palmitate palmitohydrolase (EC 3.1.1.-, 3.1.1.1, 3.1.1.13, 3.1.1.21, 3.1.1.3, 3.1.1.64), encoded by MetaCyc_GH7G_2785_MONOMER.

Subsystem: Retinol metabolism